Path2Models BMID000000141518: Novobiocin biosynthesis
Organism: Paenibacillus mucilaginosus (strain KNP414)
2 reactions and 4 genes.
The model assigns no subsystems; reactions are grouped by the KEGG pathway of their KEGG reaction, so a group may be only a fragment of its pathway. Arrows are two-way because the pipeline did not curate directions.

1. L-tyrosine:2-oxoglutarate aminotransferase (MNXR32524_i), EC 2.6.1.1, 2.6.1.5, 2.6.1.57, 2.6.1.9
   2-oxoglutarate + L-tyrosine zwitterion ⇌ 3-(4-hydroxyphenyl)pyruvate + L-glutamate  (intracellular)
   Genes: KNP414_02798 or KNP414_07373

2. Prephenate:NAD+ oxidoreductase(decarboxylating) (MNXR4402_i), EC 1.3.1.12, 1.3.1.43, 1.3.1.52
   prephenate + NAD(+) ⇌ NADH(2-) + CO(2) + 3-(4-hydroxyphenyl)pyruvate  (intracellular)
   Genes: KNP414_02799 or MetaCyc_GJD1_2799_MONOMER